One subsystem of Gut microbiome atlas model msp_0237, a genome-scale metabolic model of Roseburia sp. CAG:182 (metagenomic species pangenome msp_0237): 3 reactions.
The model file names no subsystems; reactions are grouped by the subsystem or pathway that their identifiers have in BiGG, VMH, KEGG or MetaCyc, so a group may be only a fragment of its pathway.

- D-fructose-6-phosphate + Glyceraldehyde3-phosphate <-> D-Xylulose5-phosphate + D-Erythrose4-phosphate in the cytosol. D-Fructose 6-phosphate:D-glyceraldehyde-3-phosphate glycolaldehyde (EC 2.2.1.1), no gene assigned.
- Sedoheptulose 1,7-bisphosphate <-> Glycerone-phosphate + D-Erythrose4-phosphate in the cytosol. Sedoheptulose 1,7-bisphosphate D-glyceraldehyde-3-phosphate-lyase (EC 4.1.2.13), no gene assigned.
- ATP + Volemulose -> ADP + Sedoheptulose7-phosphate in the cytosol. ATP:sedoheptulose 7-phosphate (EC 2.7.1.14), no gene assigned.

Subsystem: Carbon fixation in photosynthetic organisms